A KEGG organism pathway
Organism: Streptococcus agalactiae 2603 (serotype V) (Prokaryotes > Bacteria > Bacilli > Streptococcus)
Projected from a reference pathway through KEGG orthologs, so not all of it need apply to this organism.

## Reactions
- D-Glucose 1-phosphate => dTDP-glucose. dTTP + D-Glucose 1-phosphate <=> Diphosphate + dTDP-glucose (R02328, EC 2.7.7.24). Catalysed by glucose-1-phosphate thymidylyltransferase: rfbA (SAG1200).
- dTDP-glucose => dTDP-4-oxo-6-deoxy-D-glucose. dTDP-glucose <=> dTDP-4-oxo-6-deoxy-D-glucose + H2O (R06513, EC 4.2.1.46). Catalysed by dTDP-glucose 4,6-dehydratase: rfbB (SAG1198).

This pathway is Acarbose and validamycin biosynthesis - Streptococcus agalactiae 2603 (serotype V).
KEGG pathway sag00525
Class: Metabolism > Biosynthesis of other secondary metabolites
